One subsystem of Path2Models BMID000000142819, a genome-scale metabolic model of Ornithobacterium rhinotracheale (strain ATCC 51463 / DSM 15997 / CCUG 23171 / LMG 9086): 3 reactions and 2 genes.
The model assigns no subsystems; reactions are grouped by the KEGG pathway of their KEGG reaction, so a group may be only a fragment of its pathway. Arrows are two-way because the pipeline did not curate directions.

1. L-Valine:2-oxoglutarate aminotransferase, EC 2.6.1.42, 2.6.1.6
   3-methyl-2-oxobutanoate + L-glutamate <-> L-valine zwitterion + 2-oxoglutarate  (intracellular)
   Genes: ORNRH_RS07235 [Ornrh_1497] or ORNRH_RS11005 [Ornrh_2283]
   KEGG R01214

2. L-Isoleucine:2-oxoglutarate aminotransferase, EC 2.6.1.42, 2.6.1.67
   2-oxoglutarate + L-isoleucine zwitterion <-> (S)-3-methyl-2-oxovalerate + L-glutamate  (intracellular)
   Genes: ORNRH_RS07235 [Ornrh_1497] or ORNRH_RS11005 [Ornrh_2283]
   KEGG R02199

3. L-Leucine:2-oxoglutarate aminotransferase, EC 2.6.1.42, 2.6.1.6, 2.6.1.67
   4-methyl-2-oxopentanoate + L-glutamate <-> L-leucine zwitterion + 2-oxoglutarate  (intracellular)
   Genes: ORNRH_RS07235 [Ornrh_1497] or ORNRH_RS11005 [Ornrh_2283]
   KEGG R01090

Subsystem: Glucosinolate biosynthesis